Fructose and mannose metabolism in an organism or community that the file does not name
Subsystem of gapfilled_cpd00015_c0 (C-CoMP-STC/GEM-mit1002), a genome-scale metabolic model of an organism or community that the file does not name. It holds 14 reactions and 5 genes.
The model file names no subsystems; reactions are grouped by the subsystem or pathway that their identifiers have in BiGG, VMH, KEGG or MetaCyc, so a group may be only a fragment of its pathway.

reaction | equation | compartment | EC | gene rule | PMID
rxn01761_c0: L-Rhamnose ketol-isomerase | L-Rhamnose <-> L-Rhamnulose | cytosol | 5.3.1.14 | 3190 | -
rxn15337_c0: L-Rhamnose ketol-isomerase | beta-L-Rhamnose <-> L-Rhamnulose | cytosol | 5.3.1.14 | 3190 | -
rxn15338_c0: L-Rhamnose ketol-isomerase | alpha-L-Rhamnose <-> L-Rhamnulose | cytosol | 5.3.1.14 | 3190 | -
rxn01621_c0: L-Rhamnulose-1-phosphate lactaldehyde-lyase | L-Rhamnulose 1-phosphate <-> Glycerone-phosphate + L-Lactaldehyde | cytosol | 4.1.2.19 | 3191 and 3191 | -
rxn01329_c0: D-Mannose 6-phosphate 1,6-phosphomutase | D-mannose-6-phosphate <-> D-Mannose1-phosphate | cytosol | 5.4.2.8 | 1861 | -
rxn00641_c0: GTP:alpha-D-mannose-1-phosphate guanylyltransferase | GTP + D-Mannose1-phosphate -> PPi + GDP-mannose | cytosol | 2.7.7.13 | 1542 or 3464 | -
rxn00640_c0: GDP:D-mannose-1-phosphate guanylyltransferase | GDP + D-Mannose1-phosphate -> Phosphate + GDP-mannose | cytosol | 2.7.7.22 | 1542 or 3464 | -
rxn02319_c0: ATP:L-fuculose 1-phosphotransferase | ATP + L-Fuculose <-> ADP + H+ + L-Fuculose1-phosphate | cytosol | 2.7.1.51 | - | -
rxn15081_c0: ATP:D-fructose 6-phosphotransferase | ATP + D-Fructose <-> ADP + H+ + 6-O-phosphonato-beta-D-fructofuranose | cytosol | 2.7.1.1, 2.7.1.4 | - | -
rxn15270_c0: D-mannose-6-phosphate aldose-ketose-isomerase | D-mannose-6-phosphate <-> 6-O-phosphonato-beta-D-fructofuranose | cytosol | 5.3.1.8 | - | -
rxn01560_c0: D-Mannitol-1-phosphate phosphohydrolase | H2O + 1-O-phosphonato-D-mannitol <-> Phosphate + D-Mannitol | cytosol | 3.1.3.22 | - | -
rxn02770_c0: L-Rhamnofuranose:NAD+ 1-oxidoreductase | NAD + L-Rhamnofuranose <-> NADH + H+ + L-Rhamno-1,4-lactone | cytosol | 1.1.1.173 | - | -
rxn02675_c0: L-rhamno-1,4-lactone lactonohydrolase | H2O + L-Rhamno-1,4-lactone <-> H+ + L-Rhamnonate | cytosol | 3.1.1.65 | - | -
rxn02676_c0: L-Rhamnonate hydro-lyase | L-Rhamnonate -> H2O + 2-Dehydro-3-deoxy-L-rhamnonate | cytosol | 4.2.1.90 | - | -

Genes: 1542, 3464, 3190, 3191, 1861